One subsystem of 2702.482 (emmamglass/bacterialvaginosis_interactions), a genome-scale metabolic model of Gardnerella vaginalis: 63 reactions and 57 genes.
The model file names no subsystems; reactions are grouped by the subsystem or pathway that their identifiers have in BiGG, VMH, KEGG or MetaCyc, so a group may be only a fragment of its pathway.
Identifiers like gak:X907_0578 are KEGG genes, often of other species, which seem to stand in for this genome's matching genes.

1. Sulfate Adenylyltransferase, EC 2.7.7.4
   APS + PPi -> ATP + Sulfate  (cytosol)
   Genes: gak:X907_0578 or azt:TSH58p_03810 or abq:ABAZ39_06030 or pmob:HG718_01310 or rpe:RPE_1761

2. Adenylylsulfate Kinase, EC 2.7.1.25
   ATP + APS <-> 3-phosphoadenylylsulfate + ADP + H+  (cytosol)
   Genes: gak:X907_0578 or azt:TSH58p_03810 or abq:ABAZ39_06030 or pmob:HG718_01310 or rpe:RPE_1761

3. 2'-Deoxyguanosine 5'-diphosphate:oxidized-thioredoxin, EC 1.17.4.1
   GDP + trdrd <-> dGDP + H2O + trdox  (cytosol)
   Genes: kcr:Kcr_0134 or jpo:G7058_09485 or gva:HMPREF0424_0177 or gva:HMPREF0424_0176

4. Dgmp Phosphotransferase, EC 2.7.4.12, 2.7.4.8
   ATP + H+ + dGMP <-> ADP + dGDP  (cytosol)
   Genes: gva:HMPREF0424_0915

5. dATP:pyruvate O2-phosphotransferase, EC 2.7.1.40
   Phosphoenolpyruvate + H+ + dGDP <-> Pyruvate + dGTP  (cytosol)
   Genes: gva:HMPREF0424_0607

6. GTP:pyruvate 2-O-phosphotransferase, EC 2.7.1.40
   GDP + Phosphoenolpyruvate + H+ <-> Pyruvate + GTP  (cytosol)
   Genes: gva:HMPREF0424_0607

7. dATP:pyruvate 2-O-phosphotransferase, EC 2.7.1.40
   Phosphoenolpyruvate + H+ + dADP <-> dATP + Pyruvate  (cytosol)
   Genes: gva:HMPREF0424_0607

8. 2'-Deoxyguanosine 5'-triphosphate diphosphohydrolase, EC 3.6.1.-, 3.6.1.19
   dGTP + H2O -> dGMP + PPi + 2 H+  (cytosol)
   Genes: cst:CLOST_0588 or gva:HMPREF0424_0340

9. 2'-Deoxyguanosine 5'-monophosphate phosphohydrolase, EC 3.1.3.5
   H2O + dGMP -> Deoxyguanosine + Phosphate  (cytosol)
   Genes: bana:BARAN1_0251

10. dGTP triphosphohydrolase, EC 3.1.5.1
   H2O + dGTP <-> Triphosphate + Deoxyguanosine + H+  (cytosol)
   Genes: gva:HMPREF0424_1051

11. 2'-Deoxyadenosine 5'-diphosphate:oxidized-thioredoxin, EC 1.17.4.1
   ADP + trdrd <-> dADP + H2O + trdox  (cytosol)
   Genes: kcr:Kcr_0134 or jpo:G7058_09485 or gva:HMPREF0424_0177 or gva:HMPREF0424_0176

12. Atp:Damp Phosphotransferase, EC 2.7.4.11, 2.7.4.3
   ATP + H+ + dAMP <-> ADP + dADP  (cytosol)
   Genes: gva:HMPREF0424_0272

13. Allantoinase, EC 3.5.2.5
   (S)-(+)-allantoin + H2O -> Allantoate + H+  (cytosol)
   Genes: gva:HMPREF0424_0775

14. Allantoate deiminase, EC 3.5.3.9
   H2O + 2 H+ + Allantoate <-> Ureidoglycine + CO2 + NH3  (cytosol)
   Genes: gva:HMPREF0424_0773

15. 2'-Deoxyinosine-5'-triphosphate pyrophosphohydrolase, EC 3.6.1.-, 3.6.1.19
   dITP + H2O -> dIMP + PPi + 2 H+  (cytosol)
   Genes: cst:CLOST_0588 or gva:HMPREF0424_0340

16. GTP diphosphohydrolase (diphosphate-forming), EC 3.6.1.19, 3.6.1.8
   GTP + H2O -> GMP + PPi + 2 H+  (cytosol)
   Genes: cst:CLOST_0588 or gva:HMPREF0424_0340

17. Guanylate Kinase, EC 2.7.4.8
   ATP + H+ + GMP <-> ADP + GDP  (cytosol)
   Genes: gva:HMPREF0424_0915

18. 5'-AMP nucleotidase, EC 3.1.3.5
   H2O + GMP <-> Phosphate + Guanosine  (cytosol)
   Genes: bana:BARAN1_0251

19. Guanosine ribohydrolase, EC 3.2.2.1
   Guanosine + H2O <-> Guanine + beta-D-Ribofuranose  (cytosol)
   Genes: gva:HMPREF0424_0319 or gva:HMPREF0424_0577

20. Diphosphate 5-Phospho-Alpha-D-Ribosyltransferase, EC 2.4.2.22, 2.4.2.7, 2.4.2.8
   PRPP + Guanine -> PPi + H+ + GMP  (cytosol)
   Genes: syf:Synpcc7942_2454 or gva:HMPREF0424_1133 or gva:HMPREF0424_0834 or gva:HMPREF0424_0364

21. Guanine Deaminase, EC 3.5.4.3
   H2O + H+ + Guanine -> NH3 + XAN  (cytosol)
   Genes: rru:Rru_A0650

22. RXN0-363, EC 3.2.2.1, 3.2.2.8
   Xanthosine + H2O <-> D-Ribose + XAN  (cytosol)
   Genes: gva:HMPREF0424_0319 or gva:HMPREF0424_0577

23. Xmp:Pyrophosphate Phosphoribosyltransferase, EC 2.4.2.22, 2.4.2.8
   PRPP + XAN -> PPi + H+ + XMP  (cytosol)
   Genes: gva:HMPREF0424_1133 or gva:HMPREF0424_0364

24. Xanthosine 5'-Phosphate Phosphohydrolase, EC 3.1.3.5
   H2O + XMP -> Phosphate + Xanthosine  (cytosol)
   Genes: bana:BARAN1_0251

25. Gmp Synthetase, EC 6.3.4.1, 6.3.5.2
   ATP + NH3 + XMP -> PPi + AMP + 3 H+ + GMP  (cytosol)
   Genes: gva:HMPREF0424_0626

26. GMP synthase, EC 6.3.5.2
   H2O + ATP + L-Glutamine + XMP -> PPi + AMP + L-Glutamate + 3 H+ + GMP  (cytosol)
   Genes: gva:HMPREF0424_0626

27. IMP dehydrogenase, EC 1.1.1.205
   H2O + NAD + IMP <-> NADH + H+ + XMP  (cytosol)
   Genes: gva:HMPREF0424_1082 or gva:HMPREF0424_0814

28. Inosinase, EC 3.2.2.1, 3.2.2.2
   Inosine + H2O <-> HYXN + beta-D-Ribofuranose  (cytosol)
   Genes: gva:HMPREF0424_0319 or gva:HMPREF0424_0577

29. Hypoxanthine Phosphoribosyltransferase, EC 2.4.2.8
   PRPP + HYXN -> PPi + H+ + IMP  (cytosol)
   Genes: gva:HMPREF0424_1133

30. 5'-AMP nucleotidase, EC 3.1.3.5, 3.1.3.99
   H2O + IMP <-> Phosphate + Inosine  (cytosol)
   Genes: bana:BARAN1_0251

31. ADENYLOSUCCINATE-SYNTHASE-RXN, EC 6.3.4.4
   GTP + L-Aspartate + IMP -> Adenylosuccinate + Phosphate + GDP + 2 H+  (cytosol)
   Genes: gva:HMPREF0424_0115

32. 6-N-(1,2-dicarboxyethyl)AMP AMP-lyase, EC 4.3.2.2
   Adenylosuccinate <-> AMP + Fumarate  (cytosol)
   Genes: gva:HMPREF0424_0707

33. 6-N-(1,2-Dicarboxyethyl)Amp Amp-Lyase, EC 4.3.2.2
   SAICAR <-> Fumarate + AICAR  (cytosol)
   Genes: gva:HMPREF0424_0707

34. 10-Formyltetrahydrofolate:5'-phosphoribosyl-5-amino-4-, EC 2.1.2.3
   10-Formyltetrahydrofolate + AICAR <-> FAICAR + Tetrahydrofolate  (cytosol)
   Genes: gva:HMPREF0424_0832

35. Phosphoribosylglycinamide Formyltransferase, EC 2.1.2.2
   10-Formyltetrahydrofolate + GAR <-> H+ + Tetrahydrofolate + N-Formyl-GAR  (cytosol)
   Genes: gva:HMPREF0424_1029

36. Phosphoribosylformylglycinamidine Synthase, EC 6.3.5.3
   N-Formyl-GAR + H2O + ATP + L-Glutamine -> 5'-Phosphoribosylformylglycinamidine + ADP + Phosphate + L-Glutamate + H+  (cytosol)
   Genes: gva:HMPREF0424_1031

37. Phosphoribosylformylglycinamidine Cyclo-Ligase, EC 6.3.3.1
   ATP + 5'-Phosphoribosylformylglycinamidine <-> AIR + ADP + Phosphate + H+  (cytosol)
   Genes: bpro:PMF13cell1_05378 or clt:CM240_2724 or ruk:A4V00_16220 or gva:HMPREF0424_1033

38. 5-Amino-1-(5-Phospho-D-Ribosyl)Imidazole:Carbon-Dioxide Ligase (Adp-Forming), EC 6.3.4.18
   ATP + H2CO3 + AIR -> 5-phosphoribosyl-5-carboxyaminoimidazole + ADP + Phosphate + 2 H+  (cytosol)
   Genes: gva:HMPREF0424_1039

39. IMP 1,2-hydrolase (decyclizing), EC 2.1.2.3, 3.5.4.10
   FAICAR -> H2O + IMP  (cytosol)
   Genes: gva:HMPREF0424_0832

40. N-Ribosyladenine Ribohydrolase, EC 3.2.2.1, 3.2.2.7
   Adenosine + H2O <-> Adenine + beta-D-Ribofuranose  (cytosol)
   Genes: gva:HMPREF0424_0319 or gva:HMPREF0424_0577

41. Amp Phosphoribohydrolase, EC 3.2.2.4
   H2O + AMP <-> alpha-D-Ribose 5-phosphate + Adenine  (cytosol)
   Genes: xpo:XPG1_2741

42. ADENPRIBOSYLTRAN-RXN, EC 2.4.2.7, 2.4.2.8
   PRPP + Adenine -> PPi + AMP + H+  (cytosol)
   Genes: syf:Synpcc7942_2454 or gva:HMPREF0424_1133 or gva:HMPREF0424_0834

43. Inosine 5'-triphosphate pyrophosphohydrolase, EC 3.6.1.-, 3.6.1.19, 3.6.1.8
   ITP + H2O -> IMP + PPi + 2 H+  (cytosol)
   Genes: cst:CLOST_0588 or gva:HMPREF0424_0340

44. Gtp Diphosphokinase, EC 2.7.6.5
   ATP + GTP <-> Guanosine 5'-triphosphate,3'-diphosphate + AMP + 2 H+  (cytosol)
   Genes: gvh:HMPREF9231_0300 or gva:HMPREF0424_0704 or gva:HMPREF0424_1091

45. Guanosine-5'-Triphosphate,3'-Diphosphate Pyrophosphatase, EC 3.6.1.11, 3.6.1.40
   H2O + Guanosine 5'-triphosphate,3'-diphosphate -> Phosphate + H+ + Guanosine 3',5'-bis(diphosphate)  (cytosol)
   Genes: gva:HMPREF0424_0667

46. Guanosine-3',5'-bis(diphosphate) 3'-pyrophosphohydrolase, EC 3.1.7.2
   Guanosine 3',5'-bis(diphosphate) + H2O -> PPi + GDP  (cytosol)
   Genes: gva:HMPREF0424_0704

47. 3.6.4.9-RXN, EC 3.6.1.15, 3.6.1.3, 3.6.1.5
   H2O + ATP -> ADP + Phosphate + H+  (cytosol)
   Genes: cmq:B840_02390 or opr:Ocepr_0567 or cki:Calkr_2296 or mbur:EQU24_09900

48. 5'-Nucleotidase, EC 3.1.3.5
   H2O + AMP -> Phosphate + Adenosine  (cytosol)
   Genes: bana:BARAN1_0251

49. 2'-Deoxyadenosine 5'-monophosphate phosphohydrolase, EC 3.1.3.5
   dAMP + H2O -> Deoxyadenosine + Phosphate  (cytosol)
   Genes: bana:BARAN1_0251

50. Adenylate Cyclase, Nucleus, EC 4.6.1.1
   ATP -> cAMP + PPi + H+  (cytosol)
   Genes: aba:Acid345_2395 or lfs:HFV01_24045 or arp:NIES39_A07050 or ter:Tery_3412

51. Guanylate Cyclase, Nucleus, EC 4.6.1.1, 4.6.1.2
   GTP -> cGMP + PPi + H+  (cytosol)
   Genes: aba:Acid345_2395 or lfs:HFV01_24045 or arp:NIES39_A07050 or ter:Tery_3412

52. 1-(5'-Phosphoribosyl)-5-Amino-4-Imidazolecarboxamide:Pyrophosphate Phosphoribosyltransferase, EC 2.4.2.7
   5-Amino-4-imidazolecarboxyamide + PRPP -> AICAR + PPi + H+  (cytosol)
   Genes: syf:Synpcc7942_2454 or gva:HMPREF0424_0834

53. APS:ATP adenylyltransferase, EC 2.7.7.53
   ATP + APS -> AppppA + Sulfate + H+  (cytosol)
   Genes: noy:EXE57_16890

54. P1,P4-Bis(5'-Adenosyl)-Tetraphosphate Adenylohydrolase, EC 3.6.1.17, 3.6.1.61
   H2O + AppppA <-> ATP + AMP + H+  (cytosol)
   Genes: pas:Pars_2202

55. ADP:ATP adenylyltransferase, EC 2.7.7.53
   ATP + ADP -> Phosphate + H+ + AppppA  (cytosol)
   Genes: noy:EXE57_16890

56. 5-carboxyamino-1-(5-phospho-D-ribosyl)imidazole carboxymutase, EC 5.4.99.18
   5'-Phosphoribosyl-4-carboxy-5-aminoimidazole -> H+ + 5-phosphoribosyl-5-carboxyaminoimidazole  (cytosol)
   Genes: gva:HMPREF0424_1038

57. P1,P4-Bis(5'-nucleosyl)-tetraphosphate nucleotidohydrolase, EC 3.6.1.17
   XppppX + H2O -> H+ + XMP + XTP  (cytosol)
   Genes: pas:Pars_2202

58. XTP pyrophosphohydrolase, EC 3.6.1.-, 3.6.1.19, 3.6.1.66
   XTP + H2O -> XMP + PPi + 2 H+  (cytosol)
   Genes: cst:CLOST_0588 or gva:HMPREF0424_0340

59. Bis(5'-Nucleosyl)-Tetraphosphatase (Asymmetrical), EC 3.6.1.17
   GppppG + H2O -> GTP + H+ + GMP  (cytosol)
   Genes: pas:Pars_2202

60. Glutamine Ribosylpyrophosphate 5-Phosphate Amidotransferase, EC 2.4.2.14
   H2O + L-Glutamine + PRPP -> PPi + L-Glutamate + H+ + 5-Phosphoribosylamine  (cytosol)
   Genes: gva:HMPREF0424_1032

61. Phosphoribosylglycinamide Synthetase, EC 6.3.4.13
   5-Phosphoribosylamine + ATP + Glycine -> ADP + Phosphate + H+ + GAR  (cytosol)
   Genes: gva:HMPREF0424_1034

62. Adenylokinase, EC 2.7.4.3
   ATP + AMP + H+ <-> 2 ADP  (cytosol)
   Genes: gva:HMPREF0424_0272

63. Phosphoribosylaminoimidazole-Succinocarboxamide Synthetase, EC 6.3.2.6
   ATP + L-Aspartate + 5'-Phosphoribosyl-4-carboxy-5-aminoimidazole -> ADP + Phosphate + 2 H+ + SAICAR  (cytosol)
   Genes: gva:HMPREF0424_1030

Genes: gak:X907_0578, azt:TSH58p_03810, abq:ABAZ39_06030, pmob:HG718_01310, rpe:RPE_1761, kcr:Kcr_0134, jpo:G7058_09485, gva:HMPREF0424_0177, gva:HMPREF0424_0176, gva:HMPREF0424_0775, gva:HMPREF0424_0319, gva:HMPREF0424_0577, cst:CLOST_0588, gva:HMPREF0424_0340, gva:HMPREF0424_0915, gvh:HMPREF9231_0300, gva:HMPREF0424_0704, gva:HMPREF0424_1091, cmq:B840_02390, opr:Ocepr_0567, cki:Calkr_2296, mbur:EQU24_09900, bana:BARAN1_0251, gva:HMPREF0424_0626, gva:HMPREF0424_0607, gva:HMPREF0424_1031, gva:HMPREF0424_0115, aba:Acid345_2395, lfs:HFV01_24045, arp:NIES39_A07050, ter:Tery_3412, xpo:XPG1_2741, syf:Synpcc7942_2454, gva:HMPREF0424_1133, gva:HMPREF0424_0834, gva:HMPREF0424_0364, noy:EXE57_16890, gva:HMPREF0424_1029, bpro:PMF13cell1_05378, clt:CM240_2724, ruk:A4V00_16220, gva:HMPREF0424_1033, gva:HMPREF0424_1039, gva:HMPREF0424_1034, gva:HMPREF0424_0707, gva:HMPREF0424_0773, gva:HMPREF0424_1038, gva:HMPREF0424_1082, gva:HMPREF0424_0814, pas:Pars_2202, gva:HMPREF0424_0667, gva:HMPREF0424_1032, gva:HMPREF0424_1051, gva:HMPREF0424_0272, rru:Rru_A0650, gva:HMPREF0424_0832, gva:HMPREF0424_1030

Subsystem: Purine metabolism